Exchange/demand reaction in Escherichia coli KTE137
Subsystem of AGORA2 Escherichia coli KTE137, a genome-scale metabolic model of Escherichia coli KTE137, version 2.01. It holds 571 reactions and 115 genes.

1. Demand for ATP, Cytosolic
   ATP + Water → ADP + proton + hydrogenphosphate  (cytosol)

2. DNA replication
   → DNA replication  (cytosol)
   Genes: WIY_RS04235 and (WIY_RS07660 or WP_000918851.1 or WP_000844628.1) and WIY_RS07940 and WIY_RS11010 and WIY_RS21860 and unknown gene and (WP_001298010.1 or WIY_RS04245) and WIY_RS03030 and (WP_000126681.1 or WIY_RS02300 or WP_000290834.1 or WIY_RS00300) and WIY_RS19810 and unknown genes and (WP_001281253.1 or WIY_RS11820) and unknown gene and WIY_RS17735 and unknown gene and (WIY_RS04230 or WP_000059111.1) and WIY_RS03720 and unknown gene and (WP_001304419.1 or WIY_RS16795) and WIY_RS07855 and WIY_RS20735 and unknown gene

3. Protein biosynthesis
   → Protein biosynthesis  (cytosol)
   Genes: WIY_RS06605 and unknown gene and WIY_RS06565 and WIY_RS21935 and WIY_RS06595 and WIY_RS06570 and WIY_RS06375 and WIY_RS06525 and (WIY_RS08690 or WIY_RS01915) and WIY_RS06600 and WIY_RS14990 and WIY_RS06505 and WIY_RS06560 and WIY_RS01545 and WIY_RS05195 and WIY_RS06490 and WIY_RS06500 and WIY_RS14985 and unknown gene and WIY_RS14280 and WIY_RS06370 and (WIY_RS21520 or WIY_RS03025) and WIY_RS15000 and WIY_RS19800 and WIY_RS20480 and WIY_RS18470 and WIY_RS04225 and unknown gene and WIY_RS22685 and WIY_RS05190 and WIY_RS09655 and WIY_RS09915 and WIY_RS01530 and WIY_RS02755 and unknown gene and WIY_RS06935 and WIY_RS15390 and WIY_RS06615 and WIY_RS01255 and WIY_RS02765 and (WIY_RS06650 or WP_000004425.1) and WIY_RS12385 and WIY_RS10325 and WIY_RS04660 and WIY_RS14065 and WIY_RS18635 and WIY_RS06480 and WIY_RS17785 and WIY_RS21840 and WIY_RS07225 and WIY_RS01535 and WIY_RS06530 and WIY_RS06550 and WIY_RS06580 and WIY_RS06575 and WIY_RS09900 and WIY_RS02760 and WIY_RS06555 and WIY_RS06185 and WIY_RS06520 and WIY_RS22675 and WIY_RS15005 and WIY_RS06485 and WIY_RS14995 and (WIY_RS21525 or WIY_RS06590) and WIY_RS06510 and WIY_RS06495 and WIY_RS07120 and WIY_RS04665 and WIY_RS07665 and WIY_RS06940 and WIY_RS11070 and WIY_RS07125 and WIY_RS06535 and WIY_RS06545 and WIY_RS06540 and WIY_RS06515

4. RNA transcription
   → RNA transcription  (cytosol)
   Genes: WIY_RS02745 and unknown genes and WIY_RS10090 and unknown gene and WIY_RS02750 and (WP_000437380.1 or WIY_RS07655) and WIY_RS09910 and WIY_RS11385 and WIY_RS07710 and WIY_RS06610 and (WIY_RS07205 or WP_001617290.1) and (WIY_RS04220 or WP_000239730.1)

Boundary reactions, cytosol, leaves the system: 4-Hydroxy-benzyl alcohol; 5-deoxyribose; 5-Methylthio-D-ribose; S-Adenosyl-4-methylthio-2-oxobutanoate; glycolaldehyde; Hydroquinone; Sodium; Biotin; 5-Deoxyadenosine; glycine betaine; KDO(2)-lipid IV(A) with laurate; [ThiS protein].

Boundary reactions, cytosol, both ways: 4,5-dihydroxy-2,3-pentanedione; Produced biomass; 5,6-Dimethylbenzimidazole; Sulfur; Thiocarboxy-[ThiS protein].

Boundary reactions, extracellular space, both ways: 1,5-Diaminopentane; 1-hydroxy S-ibuprofen; 1-hydroxy S-ibuprofen-glucuronide; 1-OH-midazolam-glucuronide; 1-OH-midazolam; 2-Dehydro-3-deoxy-D-gluconate; 2-Demethylmenaquinone 8; 2-hydroxy-atorvastatin-acid / ortho-hydroxy-atorvastatin acid; 2-hydroxy-atorvastatin-acyl-glucuronide; 2-hydroxy-atorvastatin-lactone / ortho-hydroxy-atorvastatin lactone; 2-hydroxy-atorvastatin-lactone-glucuronide; 2-hydroxy-S-ibuprofen; 2-hydroxy S-ibuprofen-glucuronide; 2-Hydroxyphenylacetate; 2-Oxobutanoate; 2-Hydroxycarbamazepine; 2-Hydroxy Carbamazepine Glucuronide; 2-Hydroxymetronidazole; 2-Hydroxymetronidazole Glucuronide; 3-hydroxy S-ibuprofen; 3-hydroxy S-ibuprofen-glucuronide; 3-methoxy-acetaminophen; 3-Hydroxycarbamazepine; 3-Hydroxy Carbamazepine Glucuronide; 3-Hydroxydesloratadine; 3-Hydroxydesloratadine Glucuronide; 3-Hydroxy N-Desethylamiodarone (3-Hydroxy_MDEA) (M8); 3-Hydroxy N-Desethylamiodarone Glucuronide (3-Hydroxy_MDEA_Glc) (M15); 3-Hydroxymorphinan; 3-Hydroxymorphinan O-Glucuronide; 4-Aminobutanoate; 4-Aminobenzoate; 4-Dehydroxytempol; 4-Dehydroxytempol 1-O-Glucuronide; 4-OH-midazolam-glucuronide; 4-Hydroxydiclofenac; 4-Hydroxydiclofenac Glucuronide; 4-Hydroxybenzyl Ketoprofen; 4-Hydroxybenzyl Ketoprofen Glucuronide; 4-Hydroxy Levamisole (M1); 4-Hydroxy Levamisole Glucuronide; 4-Hydroxymethamphetamine; 4-Hydroxymethamphetamine Glucuronide; 4-Hydroxypropanolol; 4-Hydroxypropranolol Glucuronide; 4-Hydroxytriazolam; 4-Hydroxy Triazolam Glucuronide; 4-Hydroxyvoriconazole; 4-Hydroxyvoriconazole Glucuronide; 4-OH-midazolam; 5-Aminosalicylic Acid (Mesalamine); 5-Fluorouracil; 5-Methyltetrahydrofolate; 5-Hydroxy-Sulfapyridine; 5-Hydroxy-Sulfapyridine-O-Glucuronide; 5-hydroxy-fluvastatin; 5-hydroxy-fluvastatin-glucuronide; 6-beta-OH-gliclazide; 6-beta-OH-gliclazide-glucuronide; 6-hydroxy-fluvastatin; 6-hydroxy-fluvastatin-glucuronide; 7-beta-OH-gliclazide; 7-beta-OH-gliclazide-glucuronide; 7-Dehydrochenodeoxycholate; 3alpha,12alpha-Dihydroxy-7-oxo-5beta-cholanate; 7-hydroxy-Efavirenz; 7-hydroxy-Efavirenz Glucuronide; 8,14-Dihydroxyefavirenz; 8,14-Dihydroxyefavirenz Glucuronide; 8-hydroxy-Efavirenz; 8-hydroxy-Efavirenz Glucuronide; chenodeoxycholate; L-cysteate(1-); N-Hydroxylated Phenacetin; N-Hydroxylated Phenacetin Glucuronide; R-6-Hydroxywarfarin; R-6-Hydroxywarfarin Glucuronate; R-7-Hydroxywarfarin; R-7-Hydroxy Warfarin Glucuronate; R-8-Hydroxywarfarin; R-8-Hydroxywarfarin Glucuronate; S-4-Hydroxywarfarin; S-4-Hydroxywarfarin Glucuronate; S-6-Hydroxywarfarin; S-6-Hydroxywarfarin Glucuronate; Acetate; N-Acetyl-5-Aminosalicylic Acid; Acetyl 4-Aminobenzoylglycine; Acetyl 4-Aminobenzoylglycine Glucuronide; Acetoacetate; Acetaldehyde; N-acetyl-D-glucosamine; N-Acetylisoniazid; acetaminophen/ paracetamol; Acetaminophen Glucuronide; Acetaminophen glucuronide; Adenosine; Adenosylcobalamin; 2-Oxoglutarate; D-alanine; L-alanine; L-alanyl-L-aspartate; L-alanyl-L-glutamine; L-alanyl-L-glutamate; L-alanylglycine; L-alanyl-L-histidine; L-alanyl-L-leucine; L-alanyl-L-threonine; Allantoin; 4-Hydroxyalprazolam; 4-Hydroxyalprazolam Glucuronide; Alpha-Hydroxyalprazolam; Alpha-Hydroxyalprazolam Glucuronide; Desmethylalfentanil (AM14); Desmethylalfentanil Glucuronide (AM14 Glucuronide); AM1c (cyclosporine); AM1c-glucuronide (cyclosporine); N-(4-Hydroxyphenyl)Propanamide (AM5); N-(4-Hydroxyphenyl)Propanamide Glucuronide (AM5 Glucuronide); Desmethylnoralfentanil (AM6); Desmethylnoralfentanil Glucuronide (AM6 Glucuronide); Amiodarone; Carboxylamiodarone (M12); Carboxylamiodarone Glucuronide (M19); Amiodarone Glucuronide (M16); 4-Aminobenzoylglycine; 4-Aminobenzoylglycine Glucuronide; Oxidation Product Of M3 M6; Amantadine M6 Glucuronide; L-arabinose; Arbutin; L-arginine; L-asparagine; L-aspartate; atorvastatin-acid; atorvastatin-acyl-glucuronide / G2; atorvastatin-ether-glucuronide -G1; atorvastatin-lactone; atorvastatin-lactone-ether-glucuronide / G3; (Bis-(P-Hydroxyphenyl)-Pyridyl-2-Methane; Bis-(P-Hydroxy-Phenyl)-Pyridyl-2-Methane Glucuronide; BILR 355; BILR M10; BILR M12; BILR M14; BILR M15; BILR M16; BILR M7; Bosentan; Bosentan Glucuronide.

Boundary reactions, extracellular space, both ways: Biotin; Butyrate; butanesulfonate; benzoate; Benzoic Acid Glucuronide; Benzamide; calcium(2+); S-carboxy ibuprofen; S-carboxy ibuprofen glucuronide; Cob(I)alamin; Cob(II)alamin; Carbamazepine; Carbamazepine Glucuronide; Cadmium; CD6168; CD6168 Glucuronide; cellobiose; L-cysteinylglycine; Chloramphenicol; Chloramphenicol 3-Glucuronide; Choline; Cholate; Citrate; Chloride; Celecoxib; Carboxycelecoxib; Carboxycelecoxib Glucuronide; Celecoxib Glucuronide; Clopidogrel Carboxylic Acid; Clopidogrel Acyl-Beta-D-Glucuronide; Carbon dioxide; Co2+; L-Carnitine; cerivastatin-M1; cerivastatin-M23; cytosine; crotonobetaine; Cu2+; cerivastatin-M1-glucuronide; cerivastatin-M23-glucuronide; Cytidine; Deaminated Amiodarone (M5); Deaminated Amiodarone Glucuronide (M14); 2-deoxyadenosine; Diclofenac; Diclofenac Acyl Glucuronide; deoxycholic acid; Deoxycytidine; Di-N-Desethylamiodarone (DDEA); Di-N-Desethylamiodarone Glucuronide Conjugate (DDEA_Glc); Desmethylastemizole; Desmethylastemozole Glucuronide; Gemcitabine; 2,2-Difluorodeoxyuridine; glycochenodeoxycholate; Deoxyguanosine; 5,6-Dihydro-5-fluorouracil; Digoxin; Digoxin 16-Glucuronide; Deoxyinosine; Deleobuvir; Deleobuvir Glucuronide; Dimethylamine; Dimethyl sulfide; Dimethyl sulfoxide; 5-O-Desmethyl Donepezil; 6-O-Desmethyldonepezil; Donepezil Metabolite M11; Donepezil Metabolite M12; Donepezil Metabolite M13; Donepezil Metabolite M14; Donepezil Metabolite M9; Etravarine Dihydroxylated (M4, M5, M6); Etravarine Dihydroxylated Glucuronide; Dihydroxyvoriconazole; Dihydroxyvoriconazole Glucuronide; 2-deoxy-D-ribose; Deoxyuridine; Dextrorphan; Dextrorphan O-Glucuronide; Efavirenz; Efavirenz Glucuronide; Eltrombopag; Eltrombopag Glucuronide (M2); Eltrombopag M3 (Glucuronide Conjugate); Eltrombopag M4 (Glucuronide Conjugate); Estradiol c; 17beta-estradiol 3-glucosiduronic acid; Estriol c; 16-Glucuronide-estriol; Estrone cytosol; estrone 3-glucosiduronic acid; Ethanolamine; ethanesulfonate; Ethanol; Ezetimibe; Ezetimibe Glucuronide; formaldehyde; 5-Fluorocytosine; Fe2+; Fe3+; Ferrichrome; Folate; Formate; D-Fructose; D-Fructuronate; L-Fucose 1-phosphate; Fumarate; fluvastatin; fluvstatin-glucuronide; des-isopropyl-dihydro-fluvastatin-tetranor; des-isopropyl-dihydro-fluvastatin-tetranor-glucuronide; D-Glucose 6-phosphate; D-Galactose; D-Galactarate; D-Galactonate; galactitol; D-Galacturonate; D-Glucosamine; gamma-butyrobetaine; glycocholate; glucuronide-conjugate of 3-methoxy-acetaminophen; D-glucose; D-gluconate; D-glucarate(2-); D-glucuronate; L-glutamine; Galantamine; Galantamine Glucuronide; L-glutamate; Glycine; Glycyl-L-asparagine; Glycyl-L-aspartate; glycine betaine; Glycerol; Glycerol 3-phosphate; glycolate; Gly-Cys; Glycyl-L-glutamine; Glycyl-L-glutamate; Glycylleucine; Glycyl-L-methionine; Glycylphenylalanine; Glycylproline; Glycyl-L-tyrosine; Gemfibrozil; Gemfibrozil 1-O-Beta-Glucuronide; Gemfibrozil M1 (4-Ring Hydroxylated Metabolite); Gemfibrozil M2 (Benzyl Alcohol Metabolite); Gemfibrozil M3 (Benzoic Acid Metabolite).

Boundary reactions, extracellular space, both ways: M3 Glucuronide; M2 Glucuronide; M1 Glucuronide; Guanosine; glucuronide-thiomethyl-acetaminophen conjugate; proton; Hydrogen; Water; Hexadecanoate (n-C16:0); hexanesulfonate; Hg2+; L-histidine; Hesperetin; Hesperetin 3,7-Diglucuronide; Hesperetin 3-O-Glucuronide (Aglycone Of Hesperidin); Hesperetin 3-O-Sulfate; Hesperetin 3-O-Glucuronide 7-Sulfate; Hesperetin 7-O-Glucuronide (Aglycone Of Hesperidin); Hesperetin 7-O-Sulfate; Hesperetin 7-O-Glucuronide 3-Sulfate; Hypoxanthine; ibuprofen-S; ibuprofen acyl glucuronide; L-Idonate; L-isoleucine; Indomethacin; Indomethacin Glucuronide; indole-3-acetate; Indole; Inosine; Indinavir; Indanyl Glucuronide M1; Isethionic acid; Isoniazid; Isosorbide 5-Mononitrate; Isosorbide 5-Mononitrate 2-Beta-D-Glucuronide; potassium; Ketoprofen (2-(3-Benzoylphenyl)Propionic Acid); Ketoprofen Glucuronide; D-lactate; L-lactate; Lactulose; Lactose; L-leucine; Losartan-E3174/ losartan-M6; Losartan; Losartan-N1-glucuronide; Losartan-M4 (glucuronide derivative); Losartan-N2-glucuronide / Losartan-M7; L-lysine; L-malate; Maltose; Maltohexaose; maltotriose; D-Mannose; D-Mannose 6-phosphate; mannotriose (beta-1,4); Midazolam; Midazolam Glucuronide; Midazolam-Glucuronide; methanol; D-Methionine; L-methionine; L-methionyl-L-alanine; L-methionine-R-sulfoxide; L-Methionine Sulfoxide; magnesium; Misonidazole; Misonidazole Glucuronide; Mn2+; D-Mannitol; 3-(n-Morpholino)Propanesulfonic Acid; Menaquinone 7; Menaquinone 8; Morphine; Morphine 3-Glucuronide; Morphine 6-Glucuronide; methanesulfonate; Metronidazole; Metronidazole Beta-D-Glucuronide; Sodium; Nicotinate; Nicotinamide; Ammonium; NMN; Nitrite; Nitrate; Nisoldipine (M5); Nisoldipine (M5) Glucuronide; Norverapamil; Norverapamil Glucuronide; O2; octadecanoate (n-C18:0); O-Desmethylepigalantamine; O-Desmethylepigalantamine Glucuronide; O-Desmethylgalantamine; O-Desmethylgalantamine Glucuronide; Etravarine Monohydroxylated (M1, M2, M3); Etravarine Monohydroxylated Glucuronide (M7); P-Hydroxyphenobarbital; Phenobarbital O-Glucuronide; Ornithine; oxalate(2-); phenylacetate; Lead; p-Cresol; L-phenylalanine; Protoheme; p-hydroxyphenylpropionic acid; 3-(3-Hydroxyphenyl)Propionate Glucuronide; Phenacetin Glucuronide; hydrogenphosphate; Pimelate; (R)-Pantothenate; Propionate; Diphosphate; Phenylpropanoate; L-proline; Probenecid; Probenecid Acyl Beta-D-Glucuronide; Prontosil; Prontosil Glucuronide; Propranolol; Propranolol Glucuronide; Paroxetine Mi; Paroxetine Mii; Paroxetine Mii Glucuronide; Paroxetine Mi Glucuronide; Putrescine; pitavastatin; pitavastatin-glucuronide; pravastatin; pravastatin glucuronide; Pyridoxamine; Pyridoxal; Pyridoxine; R406; Lactam N-Glucuronide Of R406; R529; Glucuronide R529; R788 (Fostamatinib); Regorafenib; regorafenib-N-ß-glucuronide; Repaglinide; Repaglinide Acyl-Beta-D-Glucuronide; D-ribose; Riboflavin; L-Rhamnose; SKF 104557 (N-Despropyl Ropinirole); SKF 104557 Carbamyl Glucuronide.

Boundary reactions, extracellular space, both ways: SKF 96990; SKF 96990 Glucuronide; Hydroxy Ropinirole; SKF 89124 Glucuronide; rosuvastatin; rosuvastatin-glucuronide; Salicin; Sb-611855 (Intermediate Of M3); Sb_Y (Intermediate Of M4); D-glucitol; SCH 488128; SCH 57871; SCH 57871 Glucuronide; selenate; selenite; D-serine; L-serine; Nw 1689 (N-Dealkylated Safinamide); Nw 1689 Acyl Glucuronide; Sulfathiazole; Sulfathiazole Glucuronide; Siroheme; simvastatin-acyl-glucuronide; 2-Sulfamoylacetylphenol; 2-Sulfamoylacetylphenol Glucuronide; simvastatin dihydroxy acid form; SN-38; SN38 glucuronide; sulfate; Spermidine; Sulfinpyrazone; Sulfinpyrazone Glucuronide; Sulfinpyrazone Sulfone; Sulfinpyrazone Sulfone Glucuronide; Sitagliptin; Sitagliptin M3 (Ether Glucuronide Conjugate Of A Hydroxylated Derivative); Sitagliptin M4 (N-Carbomyl Glucuronide Conjugate); Stachyose; Succinate; Sucrose; sulfoacetate; D-Tagaturonate; N-(2-Methyl-3-Chlorophenyl)-Anthranilic Acid; Taurine; taurocholate; taurochenodeoxycholate; Taurodeoxycholic acid; Troglitazone; Troglitazone Glucuronide; 5,6,7,8-Tetrahydrofolate; Thiamin; L-threonine; thiomethyl-sulphoxide-conjugate-acetaminophen; Thymidine; Tolfenamic Acid; Tolfenamic Acid 1A; Tolfenamic Acid 1B; Tolfenamic Acid 1X; Tolfenamic Acid 2; Tolfenamic Acid 2A; Tolfenamic Acid 3; Tolfenamic Acid 4; N-(2-Hydroxymethyl-3-Chlorophenyl)-Anthranilic Acid; N-(2-Hydroxymethyl-3-Chloro-4-Hydroxyphenyl)-Anthranilic Acid; N-(2-Formyl-3-Chlorophenyl) Anthranilic Acid; N-(2-Methyl-3- Chloro-4-Hydroxyphenyl)-Anthranilic Acid; Tolfenamic Acid M4A; N-(2-Methyl-3-Chloro-5-Hydroxyphenyl)-Anthranilic Acid; Tolfenamic Acid M5A; Tolfenamic Acid M5B; N-(2-Carboxy-3-Chlorophenyl)-Anthranilic Acid; N-(2-Methyl-3-Chloro-4-Metoxyphenyl)-Anthranilic Acid; Telmisartan; Telmisartan Glucuronide; trimethylamine; thiomethyl-conjugate-acetaminophen; Trimethylamine N-oxide; Tolcapone; Tolcapone N-Acetyl Amino Metabolite; Tolcapone N-Acetyl Amino Glucuronide; Tolcapone Amine Derivative; Tolcapone Amine Glucuronide; Tolcapone 3-Beta-D-Glucuronide; Tempol 1-O-Glucuronide And 4-O-Glucoside; Tempol 4-O-Glucoside; Tempol 4-O-Glucuronide; Tempol Hydroxylamine; Trehalose; L-tryptophan; thiomethyl-sulphoxide-acetaminophen-glucuronide; thiosulfate(2-); tetradecanoate (n-C14:0); L-tyrosine; uracil; Uridine; L-valine; Xanthine; xanthosine; aldehydo-D-xylose; Zinc.

Genes: WIY_RS04235, WIY_RS07660, WP_000918851.1, WP_000844628.1, WIY_RS07940, WIY_RS11010, WIY_RS21860, WP_001298010.1, WIY_RS04245, WIY_RS03030, WP_000126681.1, WIY_RS02300, WP_000290834.1, WIY_RS00300, WIY_RS19810, WP_001281253.1, WIY_RS11820, WIY_RS17735, WIY_RS04230, WP_000059111.1, WIY_RS03720, WP_001304419.1, WIY_RS16795, WIY_RS07855, WIY_RS20735, WIY_RS06605, WIY_RS06565, WIY_RS21935, WIY_RS06595, WIY_RS06570, WIY_RS06375, WIY_RS06525, WIY_RS08690, WIY_RS01915, WIY_RS06600, WIY_RS14990, WIY_RS06505, WIY_RS06560, WIY_RS01545, WIY_RS05195, WIY_RS06490, WIY_RS06500, WIY_RS14985, WIY_RS14280, WIY_RS06370, WIY_RS21520, WIY_RS03025, WIY_RS15000, WIY_RS19800, WIY_RS20480, WIY_RS18470, WIY_RS04225, WIY_RS22685, WIY_RS05190, WIY_RS09655, WIY_RS09915, WIY_RS01530, WIY_RS02755, WIY_RS06935, WIY_RS15390, WIY_RS06615, WIY_RS01255, WIY_RS02765, WIY_RS06650, WP_000004425.1, WIY_RS12385, WIY_RS10325, WIY_RS04660, WIY_RS14065, WIY_RS18635, WIY_RS06480, WIY_RS17785, WIY_RS21840, WIY_RS07225, WIY_RS01535, WIY_RS06530, WIY_RS06550, WIY_RS06580, WIY_RS06575, WIY_RS09900, WIY_RS02760, WIY_RS06555, WIY_RS06185, WIY_RS06520, WIY_RS22675, WIY_RS15005, WIY_RS06485, WIY_RS14995, WIY_RS21525, WIY_RS06590, WIY_RS06510, WIY_RS06495, WIY_RS07120, WIY_RS04665, WIY_RS07665, WIY_RS06940, WIY_RS11070, WIY_RS07125, WIY_RS06535, WIY_RS06545, WIY_RS06540, WIY_RS06515, WIY_RS02745, WIY_RS10090, WIY_RS02750, WP_000437380.1, WIY_RS07655, WIY_RS09910, WIY_RS11385, WIY_RS07710, WIY_RS06610, WIY_RS07205, WP_001617290.1, WIY_RS04220, WP_000239730.1